Lysine biosynthesis in Alistipes finegoldii DSM 17242
Subsystem of KBase model GCF_000265365.1, a genome-scale metabolic model of Alistipes finegoldii DSM 17242. It holds 7 reactions and 4 genes.
The model file names no subsystems; reactions are grouped by the subsystem or pathway that their identifiers have in BiGG, VMH, KEGG or MetaCyc, so a group may be only a fragment of its pathway.

1. LL-2,6-Diaminoheptanedioate 2-epimerase, EC 5.1.1.7
   LL-2,6-Diaminopimelate <-> meso-2,6-Diaminopimelate  (cytosol)
   Genes: ALFI_RS09555
   KEGG R02735

2. UDP-N-acetylmuramoyl-L-alanyl-D-glutamate:(L)-meso-2,6-diaminoheptanedioate gamma-ligase (ADP-forming), EC 6.3.2.13
   ATP + meso-2,6-Diaminopimelate + UDP-N-acetylmuramoyl-L-alanyl-D-glutamate -> ADP + Phosphate + H+ + UDP-N-acetylmuramoyl-L-alanyl-D-gamma-glutamyl-meso-2-6-diaminopimelate  (cytosol)
   Genes: ALFI_RS07050
   KEGG R02788

3. UDP-N-acetylmuramoyl-L-alanyl-D-glutamyl-meso-2,6-diaminoheptanedioate:D-alanyl-D-alanine ligase(ADP-forming), EC 6.3.2.10, 6.3.2.15
   ATP + Ala-Ala + UDP-N-acetylmuramoyl-L-alanyl-D-gamma-glutamyl-meso-2-6-diaminopimelate -> ADP + Phosphate + H+ + UDP-N-acetylmuramoyl-L-alanyl-D-glutamyl-6-carboxy-L-lysyl-D-alanyl- D-alanine  (cytosol)
   KEGG R04617

4. meso-2,6-diaminoheptanedioate carboxy-lyase (L-lysine-forming), EC 4.1.1.20
   H+ + meso-2,6-Diaminopimelate -> CO2 + L-Lysine  (cytosol)
   Genes: ALFI_RS15530
   KEGG R00451

5. rxn03012, EC 3.5.99.-
   L-2-Amino-6-oxopimelate -> H2O + H+ + tetrahydrodipicolinate  (cytosol)
   KEGG R04336

6. Succinyl-CoA:2,3,4,5-tetrahydropyridine-2,6-dicarboxylate N-succinyltransferase, EC 2.3.1.117
   CoA + N-Succinyl-L-2-amino-6-oxopimelate -> H2O + Succinyl-CoA + tetrahydrodipicolinate  (cytosol)
   Genes: ALFI_RS04485
   KEGG R04365

7. 2,3,4,5-Tetrahydrodipicolinate:NADP+ oxidoreductase, EC 1.3.1.26
   NADPH + H+ + Dihydrodipicolinate -> NADP + tetrahydrodipicolinate  (cytosol)
   KEGG R04199